halo_keggmodel_50 (Halo-GEM): Pyrimidine metabolism
Organism: an organism that the file does not name
53 reactions and 34 genes.

1. ATP:2'-deoxy-5-hydroxymethylcytidine-5'-diphosphate phosphotransferase (R00139), EC 2.7.4.6
   ATP + 2'-Deoxy-5-hydroxymethylcytidine-5'-diphosphate -> ADP + 2'-Deoxy-5-hydroxymethylcytidine-5'-triphosphate  (system)
   Genes: TD01GL000661
   Note: Included by getKEGGModelFromOrganism (using HMMs)

2. ATP:UDP phosphotransferase (R00156), EC 2.7.4.6
   ATP + UDP <-> ADP + UTP  (system)
   Genes: TD01GL000661
   Note: Included by getKEGGModelFromOrganism (using HMMs)

3. UTP:ammonia ligase (ADP-forming) (R00571), EC 6.3.4.2
   ATP + Ammonia + UTP <-> ADP + Orthophosphate + CTP  (system)
   Genes: TD01GL000731
   Note: Included by getKEGGModelFromOrganism (using HMMs)

4. CTP diphosphohydrolase (diphosphate-forming); (R00515), EC 3.6.1.8, 3.6.1.9, 3.6.1.65
   H2O + CTP -> Diphosphate + CMP  (system)
   Genes: TD01GL002219
   Note: Included by getKEGGModelFromOrganism (using HMMs)

5. CTP aminohydrolase (R00568), EC 3.5.4.13
   H2O + CTP -> Ammonia + UTP  (system)
   Genes: TD01GL001652
   Note: Included by getKEGGModelFromOrganism (using HMMs)

6. UTP:L-glutamine amido-ligase (ADP-forming) (R00573), EC 6.3.4.2
   H2O + ATP + L-Glutamine + UTP <-> ADP + Orthophosphate + L-Glutamate + CTP  (system)
   Genes: TD01GL000731
   Note: Included by getKEGGModelFromOrganism (using HMMs)

7. HCO3-:L-glutamine amido-ligase (ADP-forming, carbamate-phosphorylating) (R00575), EC 6.3.5.5
   H2O + 2 ATP + L-Glutamine + HCO3- <-> 2 ADP + Orthophosphate + L-Glutamate + Carbamoyl phosphate  (system)
   Genes: TD01GL000351 or TD01GL000350
   Note: Included by getKEGGModelFromOrganism (using HMMs)

8. carbamoyl-phosphate:L-aspartate carbamoyltransferase (R01397), EC 2.1.3.2
   L-Aspartate + Carbamoyl phosphate <-> Orthophosphate + N-Carbamoyl-L-aspartate  (system)
   Genes: TD01GL000039 or TD01GL000351
   Note: Included by getKEGGModelFromOrganism (using HMMs)

9. (S)-dihydroorotate amidohydrolase (R01993), EC 3.5.2.3
   H2O + (S)-Dihydroorotate <-> N-Carbamoyl-L-aspartate  (system)
   Genes: TD01GL001902 or TD01GL000351
   Note: Included by getKEGGModelFromOrganism (using HMMs)

10. ATP:CDP phosphotransferase (R00570), EC 2.7.4.6
   ATP + CDP <-> ADP + CTP  (system)
   Genes: TD01GL000661
   Note: Included by getKEGGModelFromOrganism (using HMMs)

11. Uridine triphosphate pyrophosphohydrolase (R00662), EC 3.6.1.8, 3.6.1.9
   H2O + UTP <-> Diphosphate + UMP  (system)
   Genes: TD01GL002219
   Note: Included by getKEGGModelFromOrganism (using HMMs)

12. ATP:UMP phosphotransferase (R00158), EC 2.7.4.4, 2.7.4.14, 2.7.4.22
   ATP + UMP <-> ADP + UDP  (system)
   Genes: TD01GL002003 or TD01GL000369 or TD01GL000525
   Note: Included by getKEGGModelFromOrganism (using HMMs)

13. UDP-glucose glucophosphohydrolase (R00287), EC 3.6.1.8, 3.6.1.9, 3.6.1.45
   H2O + UDP-glucose <-> D-Glucose 1-phosphate + UMP  (system)
   Genes: TD01GL002219
   Note: Included by getKEGGModelFromOrganism (using HMMs)

14. uridine 5'-monophosphate phosphohydrolase (R00963), EC 3.1.3.5
   H2O + UMP -> Orthophosphate + Uridine  (system)
   Genes: TD01GL000254 or TD01GL002927 or TD01GL002562
   Note: Included by getKEGGModelFromOrganism (using HMMs)

15. uridine:phosphate alpha-D-ribosyltransferase (R01876), EC 2.4.2.2, 2.4.2.3
   Orthophosphate + Uridine <-> Uracil + alpha-D-Ribose 1-phosphate  (system)
   Genes: TD01GL000925
   Note: Included by getKEGGModelFromOrganism (using HMMs)

16. UMP:diphosphate phospho-alpha-D-ribosyltransferase (R00966), EC 2.4.2.9
   Diphosphate + UMP <-> Uracil + 5-Phospho-alpha-D-ribose 1-diphosphate  (system)
   Genes: TD01GL001669
   Note: Included by getKEGGModelFromOrganism (using HMMs)

17. Cytosine aminohydrolase (R00974), EC 3.5.4.1
   H2O + Cytosine <-> Ammonia + Uracil  (system)
   Genes: TD01GL003351
   Note: Included by getKEGGModelFromOrganism (using HMMs)

18. 5,6-dihydrouracil:NAD+ oxidoreductase (R00977), EC 1.3.1.1
   NAD+ + 5,6-Dihydrouracil <-> NADH + H+ + Uracil  (system)
   Genes: TD01GL003347 or TD01GL003346
   Note: Included by getKEGGModelFromOrganism (using HMMs)

19. deoxyuridine:orthophosphate 2-deoxy-D-ribosyltransferase; (R02484), EC 2.4.2.1, 2.4.2.2, 2.4.2.3, 2.4.2.4
   Orthophosphate + Deoxyuridine <-> Uracil + 2-Deoxy-D-ribose 1-phosphate  (system)
   Genes: TD01GL000925 or TD01GL000923
   Note: Included by getKEGGModelFromOrganism (using HMMs)

20. thymidine:phosphate deoxy-alpha-D-ribosyltransferase (R01570), EC 2.4.2.2, 2.4.2.4
   Orthophosphate + Thymidine <-> Thymine + 2-Deoxy-D-ribose 1-phosphate  (system)
   Genes: TD01GL000925
   Note: Included by getKEGGModelFromOrganism (using HMMs)

21. (R)-5,6-dihydrothymine:NAD+ oxidoreductase (R11026), EC 1.3.1.1
   NAD+ + (R)-5,6-Dihydrothymine <-> NADH + H+ + Thymine  (system)
   Genes: TD01GL003347 or TD01GL003346
   Note: Included by getKEGGModelFromOrganism (using HMMs)

22. Orotidine-5'-phosphate:diphosphate phospho-alpha-D-ribosyl-transferase (R01870), EC 2.4.2.10
   Diphosphate + Orotidine 5'-phosphate <-> 5-Phospho-alpha-D-ribose 1-diphosphate + Orotate  (system)
   Genes: TD01GL003764
   Note: Included by getKEGGModelFromOrganism (using HMMs)

23. (S)-dihydroorotate:quinone oxidoreductase (R01868), EC 1.3.5.2
   (S)-Dihydroorotate + Quinone <-> Orotate + Hydroquinone (C15603)  (system)
   Genes: TD01GL001120
   Note: Included by getKEGGModelFromOrganism (using HMMs)

24. cytidine:orthophosphate alpha-D-ribosyltransferase (R02296), EC 2.4.2.2
   Orthophosphate + Cytidine <-> Cytosine + alpha-D-Ribose 1-phosphate  (system)
   Genes: TD01GL000925
   Note: Included by getKEGGModelFromOrganism (using HMMs)

25. orotidine-5'-phosphate carboxy-lyase (UMP-forming) (R00965), EC 4.1.1.23
   Orotidine 5'-phosphate <-> CO2 + UMP  (system)
   Genes: TD01GL001254
   Note: Included by getKEGGModelFromOrganism (using HMMs)

26. cytidine-5'-monophosphate phosphoribohydrolase (R00510), EC 3.2.2.10
   H2O + CMP -> D-Ribose 5-phosphate + Cytosine  (system)
   Genes: TD01GL000399
   Note: Included by getKEGGModelFromOrganism (using HMMs)

27. cytidine-5'-monophosphate phosphohydrolase (R00511), EC 3.1.3.5, 3.1.3.91
   H2O + CMP -> Orthophosphate + Cytidine  (system)
   Genes: TD01GL000254 or TD01GL002927 or TD01GL002562
   Note: Included by getKEGGModelFromOrganism (using HMMs)

28. ATP:CMP phosphotransferase (R00512), EC 2.7.4.14, 2.7.4.25
   ATP + CMP <-> ADP + CDP  (system)
   Genes: TD01GL002003 or TD01GL000369
   Note: Included by getKEGGModelFromOrganism (using HMMs)

29. 2'-Deoxycytidine diphosphate:oxidized-thioredoxin 2'-oxidoreductase (R02024), EC 1.17.4.1
   H2O + Thioredoxin disulfide + dCDP <-> CDP + Thioredoxin  (system)
   Genes: TD01GL000136 or TD01GL002250 or TD01GL002249
   Note: Included by getKEGGModelFromOrganism (using HMMs)

30. 2'-Deoxyuridine 5'-diphosphate:oxidized-thioredoxin 2'-oxidoreductase (R02018), EC 1.17.4.1
   UDP + Thioredoxin -> H2O + Thioredoxin disulfide + dUDP  (system)
   Genes: TD01GL000136 or TD01GL002250 or TD01GL002249
   Note: Included by getKEGGModelFromOrganism (using HMMs)

31. ATP:dUMP phosphotransferase (R02098), EC 2.7.4.4, 2.7.4.9
   ATP + dUMP <-> ADP + dUDP  (system)
   Genes: TD01GL002262
   Note: Included by getKEGGModelFromOrganism (using HMMs)

32. ATP:dUDP phosphotransferase (R02331), EC 2.7.4.6
   ATP + dUDP <-> ADP + dUTP  (system)
   Genes: TD01GL000661
   Note: Included by getKEGGModelFromOrganism (using HMMs)

33. dUTP nucleotidohydrolase (R02100), EC 3.6.1.23, 3.6.1.-
   H2O + dUTP <-> Diphosphate + dUMP  (system)
   Genes: TD01GL003809
   Note: Included by getKEGGModelFromOrganism (using HMMs)

34. 5,10-Methylenetetrahydrofolate:dUMP C-methyltransferase (R02101), EC 2.1.1.45
   5,10-Methylenetetrahydrofolate + dUMP <-> dTMP + Dihydrofolate  (system)
   Genes: TD01GL002540
   Note: Included by getKEGGModelFromOrganism (using HMMs)

35. thymidylate 5'-phosphohydrolase (R01569), EC 3.1.3.5, 3.1.3.35, 3.1.3.89
   H2O + dTMP <-> Orthophosphate + Thymidine  (system)
   Genes: TD01GL000254 or TD01GL002927 or TD01GL002562
   Note: Included by getKEGGModelFromOrganism (using HMMs)

36. ATP:dTMP phosphotransferase (R02094), EC 2.7.4.9, 2.7.4.12
   ATP + dTMP <-> ADP + dTDP  (system)
   Genes: TD01GL002262
   Note: Included by getKEGGModelFromOrganism (using HMMs)

37. ATP:dTDP phosphotransferase (R02093), EC 2.7.4.6
   ATP + dTDP <-> ADP + dTTP  (system)
   Genes: TD01GL000661
   Note: Included by getKEGGModelFromOrganism (using HMMs)

38. dTTP diphosphohydrolase (R11323), EC 3.6.1.9
   H2O + dTTP -> Diphosphate + dTMP  (system)
   Genes: TD01GL002219
   Note: Included by getKEGGModelFromOrganism (using HMMs)

39. 2'-deoxyuridine 5'-monophosphate phosphohydrolase (R02102), EC 3.1.3.5, 3.1.3.89
   H2O + dUMP -> Orthophosphate + Deoxyuridine  (system)
   Genes: TD01GL000254 or TD01GL002927 or TD01GL002562
   Note: Included by getKEGGModelFromOrganism (using HMMs)

40. dCTP aminohydrolase (R02325), EC 3.5.4.13
   H2O + dCTP <-> Ammonia + dUTP  (system)
   Genes: TD01GL001652
   Note: Included by getKEGGModelFromOrganism (using HMMs)

41. 5-Methylcytosine aminohydrolase (R01411), EC 3.5.4.1
   H2O + 5-Methylcytosine -> Ammonia + Thymine  (system)
   Genes: TD01GL003351
   Note: Included by getKEGGModelFromOrganism (using HMMs)

42. 2'-deoxycytidine 5'-monophosphate phosphohydrolase (R01664), EC 3.1.3.5, 3.1.3.89
   H2O + dCMP -> Orthophosphate + Deoxycytidine  (system)
   Genes: TD01GL000254 or TD01GL002927 or TD01GL002562
   Note: Included by getKEGGModelFromOrganism (using HMMs)

43. ATP:dCMP phosphotransferase (R01665), EC 2.7.4.14, 2.7.4.25
   ATP + dCMP <-> ADP + dCDP  (system)
   Genes: TD01GL002003 or TD01GL000369
   Note: Included by getKEGGModelFromOrganism (using HMMs)

44. ATP:dCDP phosphotransferase (R02326), EC 2.7.4.6
   ATP + dCDP <-> ADP + dCTP  (system)
   Genes: TD01GL000661
   Note: Included by getKEGGModelFromOrganism (using HMMs)

45. 5,6-Dihydrouracil amidohydrolase (R02269), EC 3.5.2.2
   H2O + 5,6-Dihydrouracil <-> 3-Ureidopropionate  (system)
   Genes: TD01GL003345
   Note: Included by getKEGGModelFromOrganism (using HMMs)

46. 3-ureidopropanoate amidohydrolase (R00905), EC 3.5.1.6
   H2O + 3-Ureidopropionate <-> CO2 + Ammonia + beta-Alanine  (system)
   Genes: TD01GL003344 or TD01GL003366 or TD01GL003387
   Note: Included by getKEGGModelFromOrganism (using HMMs)

47. (R)-5,6-dihydrothymine amidohydrolase (R03055), EC 3.5.2.2
   H2O + (R)-5,6-Dihydrothymine <-> (R)-3-Ureidoisobutyrate  (system)
   Genes: TD01GL003345
   Note: Included by getKEGGModelFromOrganism (using HMMs)

48. (R)-3-ureidoisobutyrate amidohydrolase (R04666), EC 3.5.1.6
   H2O + (R)-3-Ureidoisobutyrate <-> CO2 + Ammonia + (R)-3-Amino-2-methylpropanoate  (system)
   Genes: TD01GL003344 or TD01GL003366 or TD01GL003387
   Note: Included by getKEGGModelFromOrganism (using HMMs)

49. 2',3'-Cyclic UMP 3'-nucleotidohydrolase (R03538), EC 3.1.4.16
   H2O + 2',3'-Cyclic UMP -> 3'-UMP  (system)
   Genes: TD01GL000254
   Note: Included by getKEGGModelFromOrganism (using HMMs)

50. Uridine 3'-monophosphate phosphohydrolase (R01877), EC 3.1.3.6
   H2O + 3'-UMP -> Orthophosphate + Uridine  (system)
   Genes: TD01GL000254
   Note: Included by getKEGGModelFromOrganism (using HMMs)

51. 2',3'-Cyclic CMP 3'-nucleotidohydrolase (R03929), EC 3.1.4.16
   H2O + 2',3'-Cyclic CMP -> 3'-CMP  (system)
   Genes: TD01GL000254
   Note: Included by getKEGGModelFromOrganism (using HMMs)

52. Cytidine 3'-phosphate phosphohydrolase (R02370), EC 3.1.3.6
   H2O + 3'-CMP -> Orthophosphate + Cytidine  (system)
   Genes: TD01GL000254
   Note: Included by getKEGGModelFromOrganism (using HMMs)

53. R09981
   NADH + H+ + (Z)-3-Ureidoacrylate peracid -> H2O + NAD+ + Ureidoacrylate  (system)
   Note: Included by getKEGGModelFromOrganism (using HMMs). Spontaneous reaction

Genes: TD01GL000661, TD01GL002003, TD01GL000369, TD01GL000525, TD01GL002219, TD01GL000399, TD01GL000254, TD01GL002927, TD01GL002562, TD01GL001652, TD01GL000731, TD01GL000351, TD01GL000350, TD01GL003344, TD01GL003366, TD01GL003387, TD01GL001254, TD01GL001669, TD01GL003351, TD01GL003347, TD01GL003346, TD01GL000039, TD01GL000925, TD01GL001120, TD01GL003764, TD01GL001902, TD01GL000136, TD01GL002250, TD01GL002249, TD01GL002262, TD01GL003809, TD01GL002540, TD01GL003345, TD01GL000923